One subsystem of sve_target_model_sco_complete (kaist-sbml/gem), a genome-scale metabolic model of an organism or community that the file does not name: 6 reactions and 5 genes.

1. S-adenosyl-L-methionine:6-thioguanosine monophosphate S-methyltransferase
   6-Methylthioguanosine + S-Adenosyl-L-homocysteine + H+ <=> 6-Thioguanosine + S-Adenosyl-L-methionine  (cytoplasm)
   Genes: SVEN_RS20095

2. S-adenosyl-L-methionine:6-mercaptopurin S-methyltransferase
   H+ + S-Adenosyl-L-homocysteine + 6-Methylmercaptopurine <=> 6-Mercaptopurine + S-Adenosyl-L-methionine  (cytoplasm)
   Genes: SVEN_RS20095

3. S-adenosyl-L-methionine:6-thioinosine 5'-monophosphate S-methyltransferase
   H+ + S-Adenosyl-L-homocysteine + 6-Methylthiopurine <=> S-Adenosyl-L-methionine + 6-Thioinosine-5'-monophosphate  (cytoplasm)
   Genes: SVEN_RS20095

4. acetyl-CoA: isoniazid N-acetyltransferase
   N-Acetylisoniazid + CoA <=> Acetyl-CoA + Isoniazid  (cytoplasm)
   Genes: SVEN_RS36435 or SVEN_RS11535 or SVEN_RS27220

5. acetyl-CoA:acetylhydrazine N-acetyltransferase
   N,N'-Diacetylhydrazine + CoA <=> Acetyl-CoA + Acetylhydrazine  (cytoplasm)
   Genes: SVEN_RS36435 or SVEN_RS11535 or SVEN_RS27220

6. ATP:5-fluorouridine 5'-phosphotransferase
   H+ + 5-Fluorouridine + ADP <=> 5-Fluorouridine + ATP  (cytoplasm)
   Genes: SVEN_RS07895

Genes: SVEN_RS20095, SVEN_RS36435, SVEN_RS11535, SVEN_RS27220, SVEN_RS07895

Subsystem: Drug metabolism - other enzymes